Glycine, serine, alanine, and threonine metabolism in Klebsiella pneumoniae UHKPC04
Subsystem of AGORA2 Klebsiella pneumoniae UHKPC04, a genome-scale metabolic model of Klebsiella pneumoniae UHKPC04, version 2.01. It holds 29 reactions and 59 genes.
Reactions are grouped by the subsystem they have in other AGORA2 strains.

1. Aminoacetone:Oxygen Oxidoreductase (Deaminating) (Flavin-Containing) (AACTOOR), EC 1.4.3.21, 1.4.3.4, 1.4.3.6
   ammonioacetone + H2O + O2 → Hydrogen peroxide + methylglyoxal + Ammonium  (cytoplasm)
   Genes: HK33_RS09120

2. aspartate kinase, irreversible (ASPKi)
   L-aspartate + ATP → 4-Phospho-L-aspartate + ADP  (cytoplasm)
   Genes: 1284823.3.147.peg or 1284823.3.3772.peg or 1284823.3.3949.peg

3. aspartate-semialdehyde dehydrogenase (ASAD), EC 1.2.1.11
   L-Aspartate 4-semialdehyde + NADP+ + phosphate ⇌ 4-Phospho-L-aspartate + H+ + NADPH  (cytoplasm)
   Genes: 1284823.3.1535_2.peg or 1284823.3.2439_2.peg or 1284823.3.2851_2.peg

4. Choline sulfate sulfohydrolase (CHOLSH), EC 3.1.6.6
   Choline sulfate + H2O → Choline + H+ + sulfate  (cytoplasm)
   Genes: HK33_RS02805

5. choline dehydrogenase (CHOLD), EC 1.1.1.-, 1.1.1.1
   Choline + NAD+ → betaine aldehyde + H+ + NADH  (cytoplasm)
   Genes: WP_004150827.1 or HK33_RS14065 or HK33_RS07630 or WP_004151164.1 or WP_004151427.1 or HK33_RS17025 or HK33_RS13230 or WP_002904422.1 or WP_004151585.1 or HK33_RS05155 or HK33_RS10515 or WP_002886990.1 or WP_002901714.1 or HK33_RS07760 or HK33_RS14445 or WP_002901258.1

6. betaine-aldehyde dehydrogenase (BETALDHx), EC 1.2.1.8
   betaine aldehyde + H2O + NAD+ → glycine betaine + 2 H+ + NADH  (cytoplasm)
   Genes: HK33_RS14060

7. betaine-aldehyde dehydrogenase (BETALDHy), EC 1.2.1.8
   betaine aldehyde + H2O + NADP+ → glycine betaine + 2 H+ + NADPH  (cytoplasm)
   Genes: HK33_RS14060

8. Creatine amidinohydrolase (CREADNH)
   creatine + H2O ⇌ Sarcosine + Urea  (cytoplasm)
   Genes: HK33_RS17385

9. homoserine dehydrogenase (NADH) (HSDx), EC 1.1.1.3
   L-homoserine + NAD+ ⇌ L-Aspartate 4-semialdehyde + H+ + NADH  (cytoplasm)
   Genes: 1284823.3.147_1.peg or 1284823.3.3772_1.peg

10. homoserine dehydrogenase (NADPH) (HSDy), EC 1.1.1.3
   L-homoserine + NADP+ ⇌ L-Aspartate 4-semialdehyde + H+ + NADPH  (cytoplasm)
   Genes: 1284823.3.147.peg or 1284823.3.3772.peg

11. homoserine kinase (HSK), EC 2.7.1.39
   ATP + L-homoserine → ADP + H+ + O-phosphonato-L-homoserine(2-)  (cytoplasm)
   Genes: 1284823.3.3771_6.peg

12. Threonine Synthase (THRS), EC 4.2.3.1
   H2O + O-phosphonato-L-homoserine(2-) → phosphate + L-threonine  (cytoplasm)
   Genes: 1284823.3.3770.peg

13. Threonine aldolase (THRAi)
   L-threonine → Acetaldehyde + Glycine  (cytoplasm)
   Genes: 1284823.3.4874.peg

14. glycine-cleavage complex (GCCa), EC 1.4.4.2
   Glycine + H+ + Lipoylprotein → S-Aminomethyldihydrolipoylprotein + CO2  (cytoplasm)
   Genes: HK33_RS11115 or WP_002909092.1

15. glycine cleavage complex (GCCb), EC 2.1.2.10
   S-Aminomethyldihydrolipoylprotein + 5,6,7,8-Tetrahydrofolate → Dihydrolipolprotein + 5,10-Methylenetetrahydrofolate + Ammonium  (cytoplasm)
   Genes: (HK33_RS11105 and HK33_RS11110) or WP_004152007.1 or HK33_RS02845

16. glycine-cleavage complex (GCCc), EC 1.8.1.4
   Dihydrolipolprotein + NAD+ → H+ + Lipoylprotein + NADH  (cytoplasm)
   Genes: (HK33_RS11115 and HK33_RS11110) or (unknown gene and HK33_RS11110 and unknown gene) or WP_004151782.1

17. glycine C-acetyltransferase irreversible (GLYATi)
   Acetyl-CoA + Glycine → L-2-amino-3-oxobutanoic acid + CoA  (cytoplasm)
   Genes: 1284823.3.3346_4.peg

18. L-threonine dehydrogenase (THRD), EC 1.1.1.103
   NAD+ + L-threonine → L-2-amino-3-oxobutanoic acid + H+ + NADH  (cytoplasm)
   Genes: 1284823.3.3347.peg

19. L-Threonine Deaminase (THRD_L), EC 4.3.1.19
   L-threonine → 2-Oxobutanoate + Ammonium  (cytoplasm)
   Genes: 1284823.3.1694_2.peg or 1284823.3.1862_3.peg

20. O-carbamoyl-L-serine ammonia-lyase (decarboxylating; pyruvate-forming) (OCSERAL)
   H2O + H+ + O-Carbamoyl-L-serine ⇌ CO2 + 2 Ammonium + Pyruvate  (cytoplasm)
   Genes: WP_002915259.1 or WP_004151445.1

21. serine-pyruvate aminotransferase (SPTc), EC 2.6.1.51
   Pyruvate + L-serine ⇌ L-alanine + 3-hydroxypyruvate  (cytoplasm)
   Genes: HK33_RS12735 and HK33_RS12735

22. glycerate dehydrogenase (GLYD), EC 1.1.1.29
   H+ + 3-hydroxypyruvate + NADH ⇌ D-glycerate + NAD+  (cytoplasm)
   Genes: WP_002901726.1 or WP_002901726.1

23. Glycerate dehydrogenase (NADP) (GLYDy), EC 1.1.1.79, 1.1.1.81
   H+ + 3-hydroxypyruvate + NADPH ⇌ D-glycerate + NADP+  (cytoplasm)
   Genes: WP_002901726.1 or WP_002901726.1

24. 3-Phospho-D-glycerateNAD+ 2-oxidoreductase (PGCDr), EC 1.1.1.95
   3-Phospho-D-glycerate + NAD+ ⇌ 3-phosphonatooxypyruvate(3-) + H+ + NADH  (cytoplasm)
   Genes: 1284823.3.1915.peg or 1284823.3.2630.peg or 1284823.3.2631.peg or 1284823.3.3430.peg

25. Phosphoserine Transaminase (PSERT), EC 2.6.1.52
   3-phosphonatooxypyruvate(3-) + L-glutamate → 2-Oxoglutarate + O-Phospho-L-serine  (cytoplasm)
   Genes: 1284823.3.4349_2.peg

26. Phosphoserine Phosphatase (L-Serine) (PSP_L), EC 3.1.3.3
   H2O + O-Phospho-L-serine → phosphate + L-serine  (cytoplasm)
   Genes: 1284823.3.1747_4.peg or 1284823.3.2544_6.peg or 1284823.3.3788_4.peg

27. L-Serine hydro-lyase (adding homocysteine) (CYSTS2)
   Hydrogen sulfide + L-serine → L-cysteine + H2O  (cytoplasm)
   Genes: WP_004150913.1 or HK33_RS16030

28. glycine hydroxymethyltransferase (GHMT2)
   L-serine + 5,6,7,8-Tetrahydrofolate → Glycine + H2O + 5,10-Methylenetetrahydrofolate  (cytoplasm)
   Genes: 1284823.3.2535.peg

29. d_Serine deaminase (SERD_D), EC 4.3.1.18
   D-serine → Ammonium + Pyruvate  (cytoplasm)
   Genes: WP_002923300.1 or HK33_RS06795